One subsystem of Bacillus cereus AH187 (F4810/72) (Tharos-ux/miscoto_tp), a genome-scale metabolic model of Bacillus cereus AH187: 3 reactions and 4 genes.

- H+ + dTTP + D-Glucose 1-phosphate -> Diphosphate + dTDP-glucose(2-) in the cytosol. glucose-1-phosphate thymidylyltransferase (EC 2.7.7.24), encoded by 6666666.58844.peg.1573.
- dTDP-glucose(2-) -> H2O + dTDP-4-dehydro-6-deoxy-alpha-D-glucose(2-) in the cytosol. dTDPglucose 4,6-dehydratase (EC 4.2.1.46), encoded by 6666666.58844.peg.807 or 6666666.58844.peg.1575.
- dTDP-4-dehydro-6-deoxy-alpha-D-glucose(2-) -> dTDP-4-dehydro-6-deoxy-L-mannose(2-) in the cytosol. dTDP-4-dehydrorhamnose 3,5-epimerase (EC 5.1.3.13), encoded by 6666666.58844.peg.1574.

Genes: 6666666.58844.peg.1573, 6666666.58844.peg.1574, 6666666.58844.peg.807, 6666666.58844.peg.1575

Subsystem: Nucleotide sugar metabolism